# Carbon fixation in photosynthetic organisms - Burkholderia sp. PAMC 28687
KEGG pathway bui00710
Organism: Burkholderia sp. PAMC 28687 (Prokaryotes > Bacteria > Betaproteobacteria > Burkholderia)
Derived from the reference map by orthology, which does not show that the pathway is active here.
Class: Metabolism > Energy metabolism

## CAM (Crassulacean acid metabolism), dark (module M00168, complete in this genome)
(1) Phosphoenolpyruvate + CO2 => Oxaloacetate. Orthophosphate + Oxaloacetate <=> H2O + Phosphoenolpyruvate + CO2 (R00345, EC 4.1.1.31). Catalysed by phosphoenolpyruvate carboxylase: AX768_03455.
(2) Oxaloacetate => (S)-Malate. (S)-Malate + NAD+ <=> Oxaloacetate + NADH + H+ (R00342, EC 1.1.1.37). Catalysed by malate dehydrogenase: AX768_22875.

## Reductive pentose phosphate cycle (Calvin cycle) (module M00165, partly present)
(1) CO2 + D-Ribulose 1,5-bisphosphate => 3-Phospho-D-glycerate. Reaction R00024. No gene is listed for this step.
(2) 3-Phospho-D-glycerate => 3-Phospho-D-glyceroyl phosphate. ATP + 3-Phospho-D-glycerate <=> ADP + 3-Phospho-D-glyceroyl phosphate (R01512, EC 2.7.2.3). Catalysed by phosphoglycerate kinase: AX768_02430.
(3) 3-Phospho-D-glyceroyl phosphate => D-Glyceraldehyde 3-phosphate. D-Glyceraldehyde 3-phosphate + Orthophosphate + NAD+ <=> 3-Phospho-D-glyceroyl phosphate + NADH + H+ (R01061, EC 1.2.1.12). Catalysed by glyceraldehyde 3-phosphate dehydrogenase (phosphorylating): gapA (AX768_01640).
(4) D-Glyceraldehyde 3-phosphate <=> Glycerone phosphate (R01015, EC 5.3.1.1). Catalysed by triosephosphate isomerase (TIM): AX768_10055.
(5) D-Glyceraldehyde 3-phosphate + Glycerone phosphate => D-Fructose 1,6-bisphosphate. D-Fructose 1,6-bisphosphate <=> Glycerone phosphate + D-Glyceraldehyde 3-phosphate (R01068, EC 4.1.2.13). Catalysed by fructose-bisphosphate aldolase, class I: AX768_17520.
(6) D-Fructose 1,6-bisphosphate => D-Fructose 6-phosphate. D-Fructose 1,6-bisphosphate + H2O <=> D-Fructose 6-phosphate + Orthophosphate (R00762, EC 3.1.3.11). Catalysed by fructose-1,6-bisphosphatase I: AX768_03850.
(7) D-Fructose 6-phosphate + D-Glyceraldehyde 3-phosphate <=> D-Erythrose 4-phosphate + D-Xylulose 5-phosphate (R01067, EC 2.2.1.1). Catalysed by transketolase: AX768_01635, AX768_06235.
(8) D-Erythrose 4-phosphate + Glycerone phosphate => Sedoheptulose 1,7-bisphosphate. Sedoheptulose 1,7-bisphosphate <=> Glycerone phosphate + D-Erythrose 4-phosphate (R01829, EC 4.1.2.13). Catalysed by fructose-bisphosphate aldolase, class I: AX768_17520.
(9) From the product of step 7: D-Erythrose 4-phosphate + D-Fructose 6-phosphate => Sedoheptulose 7-phosphate + D-Glyceraldehyde 3-phosphate. Sedoheptulose 7-phosphate + D-Glyceraldehyde 3-phosphate <=> D-Erythrose 4-phosphate + D-Fructose 6-phosphate (R08575, EC 2.2.1.2). Catalysed by transaldolase: AX768_04490.
(10) From the product of step 8: Sedoheptulose 1,7-bisphosphate => Sedoheptulose 7-phosphate. Reaction R01845. No gene is listed for this step.
(11) Sedoheptulose 7-phosphate + D-Glyceraldehyde 3-phosphate <=> D-Ribose 5-phosphate + D-Xylulose 5-phosphate (R01641, EC 2.2.1.1). Catalysed by transketolase: AX768_01635, AX768_06235.
(12) D-Ribose 5-phosphate <=> D-Ribulose 5-phosphate (R01056, EC 5.3.1.6). Catalysed by ribose 5-phosphate isomerase A: AX768_08555, AX768_18805.
(13) From the product of step 11: D-Xylulose 5-phosphate => D-Ribulose 5-phosphate. D-Ribulose 5-phosphate <=> D-Xylulose 5-phosphate (R01529, EC 5.1.3.1). Catalysed by ribulose-phosphate 3-epimerase: AX768_13330.
(14) D-Ribulose 5-phosphate => D-Ribulose 1,5-bisphosphate. Reaction R01523. No gene is listed for this step.

## Further reactions
  (S)-Malate <=> Pyruvate + CO2. (S)-Malate + NADP+ <=> Pyruvate + CO2 + NADPH + H+ (R00216, EC 1.1.1.40). Catalysed by malate dehydrogenase (oxaloacetate-decarboxylating)(NADP+): AX768_01610, AX768_14475, AX768_26485.

## Modules complete in this genome
  CAM (Crassulacean acid metabolism), dark (M00168)
